Fatty acid biosynthesis in Aeromonas hydrophila ML09 119
Subsystem of AGORA2 Aeromonas hydrophila ML09 119, a genome-scale metabolic model of Aeromonas hydrophila ML09 119, version 2.01. It holds 3 reactions and 2 genes.

reaction | equation | compartment | EC | gene rule | PMID
3-Hydroxy-OPC4-CoA :NAD+ Oxidoreductase | 3-Hydroxy-OPC4-CoA + NAD+ <=> 3-Oxo-OPC4-CoA + H+ + NADH | cytosol | - | AHML_RS00770 or AHML_RS12260 | -
3-Hydroxy-OPC6-CoA:NAD+ Oxidoreductase | 3-Hydroxy-OPC6-CoA + NAD+ <=> 3-Oxo-OPC6-CoA + H+ + NADH | cytosol | - | AHML_RS12260 or AHML_RS00770 | -
3-Hydroxy-OPC8-CoA:NAD+ Oxidoreductase | 3-Hydroxy-OPC8-CoA + NAD+ <=> 3-Oxo-OPC8-CoA + H+ + NADH | cytosol | - | AHML_RS00770 or AHML_RS12260 | -